Fatty acid elongation in an organism or community that the file does not name
Subsystem of combined_model (LewisLabUCSD/celegans_reconciliation), a genome-scale metabolic model of an organism or community that the file does not name. It holds 30 reactions and 22 genes.

1. (S)-3-Hydroxyhexadecanoyl-CoA:NAD+ oxidoreductase (RM04737)
   NADH + H+ + 3-Oxohexadecanoyl-CoA <-> NAD+ + (S)-3-Hydroxyhexadecanoyl-CoA  (mitochondrion)
   Genes: (B0272.3 or F54C8.1 or ech-8) or (T08B2.7 or ech-1)

2. (S)-3-Hydroxyhexadecanoyl-CoA hydro-lyase (RM04738)
   (S)-3-Hydroxyhexadecanoyl-CoA <-> H2O + trans-Hexadec-2-enoyl-CoA  (mitochondrion)
   Genes: (ech-6 or ech-7) or (T08B2.7 or ech-1) or ech-3

3. hexadecanoyl-CoA:NADP+ trans-2-oxidoreductase (RM01278)
   H+ + NADPH + trans-Hexadec-2-enoyl-CoA -> NADP+ + Palmitoyl-CoA (n-C16:0CoA)  (mitochondrion)
   Genes: mecr-1 or Y48A6B.9

4. myristoyl-CoA:acetylCoA C-myristoyltransferase (RM03991)
   CoA + 3-Oxohexadecanoyl-CoA <-> Acetyl-CoA + Tetradecanoyl-CoA (n-C14:0CoA)  (mitochondrion)
   Genes: B0303.3 or F53A2.7

5. Lauroyl-CoA:acetyl-CoA C-acyltransferase (RM03858)
   CoA + 3-Oxotetradecanoyl-CoA <-> Acetyl-CoA + Dodecanoyl-CoA (n-C12:0CoA)  (mitochondrion)
   Genes: B0303.3 or F53A2.7

6. Decanoyl-CoA:acetyl-CoA C-acyltransferase (RM04742)
   CoA + 3-Oxododecanoyl-CoA <-> Acetyl-CoA + decanoyl-CoA  (mitochondrion)
   Genes: B0303.3 or F53A2.7

7. Octanoyl-CoA:acetyl-CoA C-acyltransferase (RM03778)
   CoA + 3-Oxodecanoyl-CoA <-> Acetyl-CoA + Octanoyl-CoA (n-C8:0CoA)  (mitochondrion)
   Genes: B0303.3 or F53A2.7

8. Hexanoyl-CoA:acetyl-CoA C-acyltransferase (RM04747)
   CoA + 3-oxooctanoyl-CoA <-> Acetyl-CoA + Hexanoyl-CoA (n-C6:0CoA)  (mitochondrion)
   Genes: B0303.3 or F53A2.7

9. butanoyl-CoA:acetyl-CoA C-butanoyltransferase (RM01177)
   CoA + 3-Oxohexanoyl-CoA <-> Acetyl-CoA + Butanoyl-CoA  (mitochondrion)
   Genes: (B0303.3 or F53A2.7) or (T02G5.4 or T02G5.7 or kat-1)

10. (S)-3-Hydroxytetradecanoyl-CoA:NAD+ oxidoreductase (RM04739)
   NADH + H+ + 3-Oxotetradecanoyl-CoA <-> NAD+ + (S)-3-hydroxytetradecanoyl-CoA  (mitochondrion)
   Genes: (B0272.3 or F54C8.1 or ech-8 or ech-9 or hacd-1) or (T08B2.7 or ech-1)

11. (S)-3-Hydroxytetradecanoyl-CoA hydro-lyase (RM04740)
   (S)-3-hydroxytetradecanoyl-CoA <-> H2O + trans-Tetradec-2-enoyl-CoA  (mitochondrion)
   Genes: (ech-6 or ech-7) or (T08B2.7 or ech-1) or ech-3

12. trans-Tetradec-2-enoyl-CoA reductase (RM03989)
   H+ + NADPH + trans-Tetradec-2-enoyl-CoA -> NADP+ + Tetradecanoyl-CoA (n-C14:0CoA)  (mitochondrion)
   Genes: mecr-1 or Y48A6B.9

13. (S)-3-hydroxydodecanoyl-CoA:NAD+ oxidoreductase (RM04741)
   NADH + H+ + 3-Oxododecanoyl-CoA <-> NAD+ + (S)-3-hydroxydodecanoyl-CoA  (mitochondrion)
   Genes: (B0272.3 or F54C8.1 or ech-8 or ech-9 or hacd-1) or (T08B2.7 or ech-1)

14. (S)-3-Hydroxydodecanoyl-CoA hydro-lyase (RM04170)
   (S)-3-hydroxydodecanoyl-CoA <-> H2O + trans-Dodec-2-enoyl-CoA  (mitochondrion)
   Genes: (ech-6 or ech-7) or (T08B2.7 or ech-1) or ech-3

15. trans-Dodec-2-enoyl-CoA reductase (RM03856)
   H+ + NADPH + trans-Dodec-2-enoyl-CoA -> NADP+ + Dodecanoyl-CoA (n-C12:0CoA)  (mitochondrion)
   Genes: mecr-1 or Y48A6B.9

16. (S)-hydroxydecanoyl-CoA:NAD+ oxidoreductase (RM04743)
   NADH + H+ + 3-Oxodecanoyl-CoA <-> NAD+ + (S)-3-Hydroxydecanoyl-CoA  (mitochondrion)
   Genes: (B0272.3 or F54C8.1 or ech-8 or ech-9 or hacd-1) or (T08B2.7 or ech-1)

17. (S)-Hydroxydecanoyl-CoA hydro-lyase (RM04744)
   (S)-3-Hydroxydecanoyl-CoA <-> H2O + trans-Dec-2-enoyl-CoA  (mitochondrion)
   Genes: (ech-6 or ech-7) or (T08B2.7 or ech-1) or ech-3

18. trans-Dec-2-enoyl-CoA reductase (RM04753)
   H+ + NADPH + trans-Dec-2-enoyl-CoA -> NADP+ + decanoyl-CoA  (mitochondrion)
   Genes: mecr-1 or Y48A6B.9

19. (S)-hydroxyoctanoyl-CoA:NAD+ oxidoreductase (RM04745)
   NADH + H+ + 3-oxooctanoyl-CoA <-> NAD+ + (S)-3-hydroxyoctanoyl-CoA  (mitochondrion)
   Genes: (B0272.3 or F54C8.1 or ech-8 or ech-9 or hacd-1) or (T08B2.7 or ech-1)

20. (S)-Hydroxyoctanoyl-CoA hydro-lyase (RM04746)
   (S)-3-hydroxyoctanoyl-CoA <-> H2O + trans-Oct-2-enoyl-CoA  (mitochondrion)
   Genes: (ech-6 or ech-7) or (T08B2.7 or ech-1) or ech-3

21. trans-Oct-2-enoyl-CoA reductase (RM03776)
   H+ + NADPH + trans-Oct-2-enoyl-CoA -> NADP+ + Octanoyl-CoA (n-C8:0CoA)  (mitochondrion)
   Genes: mecr-1 or Y48A6B.9

22. (S)-hydroxyhexanoyl-CoA:NAD+ oxidoreductase (RM04748)
   NADH + H+ + 3-Oxohexanoyl-CoA <-> NAD+ + (S)-3-Hydroxyhexanoyl-CoA  (mitochondrion)
   Genes: (B0272.3 or F54C8.1 or ech-8 or ech-9 or hacd-1) or (T08B2.7 or ech-1)

23. (S)-Hydroxyhexanoyl-CoA hydro-lyase (RM04749)
   (S)-3-Hydroxyhexanoyl-CoA <-> H2O + trans-Hex-2-enoyl-CoA  (mitochondrion)
   Genes: (ech-6 or ech-7) or (T08B2.7 or ech-1) or ech-3

24. trans-Hex-2-enoyl-CoA reductase (RM06985)
   H+ + NADPH + trans-Hex-2-enoyl-CoA -> NADP+ + Hexanoyl-CoA (n-C6:0CoA)  (mitochondrion)
   Genes: mecr-1 or Y48A6B.9

25. very-long-chain 3-oxoacyl-CoA synthase (RC07758)
   H+ + Palmitoyl-CoA (n-C16:0CoA) + Malonyl-CoA -> CO2 + CoA + 3-Oxooctadecanoyl-CoA  (cytosol)
   Genes: elo-1

26. very-long-chain 3-oxoacyl-CoA reductase (RC07759)
   H+ + NADPH + 3-Oxooctadecanoyl-CoA <-> NADP+ + (S)-3-Hydroxyoctadecanoyl-CoA  (cytosol)
   Genes: let-767

27. 3-hydroxyacyl-CoA dehydratase 2 (RC07760)
   (S)-3-Hydroxyoctadecanoyl-CoA <-> H2O + trans-Octadec-2-enoyl-CoA  (cytosol)
   Genes: hpo-8

28. very-long-chain enoyl-CoA reductase (RC07761)
   H+ + NADPH + trans-Octadec-2-enoyl-CoA -> NADP+ + Stearoyl-CoA (n-C18:0CoA)  (cytosol)
   Genes: art-1

29. merged fatty acid elongation (C18 to C24) (RCC0124)
   9 H+ + 6 NADPH + 3 Malonyl-CoA + Stearoyl-CoA (n-C18:0CoA) -> 3 H2O + 3 CO2 + 6 NADP+ + 3 CoA + Fatty acyl (C24:0) coa  (cytosol)
   Genes: elo-1 and let-767 and hpo-8 and art-1

30. Palmitoyl-CoA hydrolase (RC01274)
   H2O + Palmitoyl-CoA (n-C16:0CoA) -> H+ + CoA + Hexadecanoate (n-C16:0)  (cytosol)
   Genes: ppt-1

Genes: ech-6, ech-7, T08B2.7, ech-1, ech-3, B0272.3, F54C8.1, ech-8, B0303.3, F53A2.7, ech-9, hacd-1, T02G5.4, T02G5.7, kat-1, mecr-1, Y48A6B.9, elo-1, let-767, hpo-8, art-1, ppt-1